Fatty acid metabolism - Leclercia sp. LSNIH1
KEGG pathway lei01212
Organism: Leclercia sp. LSNIH1 (Prokaryotes > Bacteria > Enterobacteria > Leclercia)
Projected from a reference pathway through KEGG orthologs, so not all of it need apply to this organism.
Class: Pathway map

Fatty acid biosynthesis, elongation (module M00083, complete in this genome)
1. Acetyl-[acyl-carrier protein] + Malonyl-[acyl-carrier protein] => Acetoacetyl-[acp]. Acetyl-[acyl-carrier protein] + Malonyl-[acyl-carrier protein] <=> Acetoacetyl-[acp] + CO2 + Acyl-carrier protein (R04355, EC 2.3.1.179, 2.3.1.41). Catalysed by 3-oxoacyl-[acyl-carrier-protein] synthase I: C2U54_20975; 3-oxoacyl-[acyl-carrier-protein] synthase II: C2U54_13585.
2. Acetoacetyl-[acp] => (3R)-3-Hydroxybutanoyl-[acyl-carrier protein]. (3R)-3-Hydroxybutanoyl-[acyl-carrier protein] + NADP+ <=> Acetoacetyl-[acp] + NADPH + H+ (R04533, EC 1.1.1.100). Catalysed by 3-oxoacyl-[acyl-carrier protein] reductase: C2U54_10880, C2U54_13575, C2U54_18495, C2U54_21950.
3. (3R)-3-Hydroxybutanoyl-[acyl-carrier protein] => But-2-enoyl-[acyl-carrier protein]. (3R)-3-Hydroxybutanoyl-[acyl-carrier protein] <=> But-2-enoyl-[acyl-carrier protein] + H2O (R04428, EC 4.2.1.59). Catalysed by 3-hydroxyacyl-[acyl-carrier protein] dehydratase / trans-2-decenoyl-[acyl-carrier protein] isomerase: C2U54_12740; 3-hydroxyacyl-[acyl-carrier-protein] dehydratase: fabZ (C2U54_09145).
4. But-2-enoyl-[acyl-carrier protein] => Butyryl-[acp]. Butyryl-[acp] + NAD+ <=> But-2-enoyl-[acyl-carrier protein] + NADH + H+ (R04429, EC 1.3.1.9). Catalysed by enoyl-[acyl-carrier protein] reductase I: C2U54_17880. Alternatively: Butyryl-[acp] + NADP+ <=> But-2-enoyl-[acyl-carrier protein] + NADPH + H+ (R04430, EC 1.3.1.10). Catalysed by enoyl-[acyl-carrier protein] reductase I: C2U54_17880.
5. Butyryl-[acp] + Malonyl-[acyl-carrier protein] => 3-Oxohexanoyl-[acp]. Butyryl-[acp] + Malonyl-[acyl-carrier protein] <=> 3-Oxohexanoyl-[acp] + CO2 + Acyl-carrier protein (R04952, EC 2.3.1.179, 2.3.1.41). Catalysed by 3-oxoacyl-[acyl-carrier-protein] synthase I: C2U54_20975; 3-oxoacyl-[acyl-carrier-protein] synthase II: C2U54_13585.
6. 3-Oxohexanoyl-[acp] => (3R)-3-Hydroxyhexanoyl-[acyl-carrier protein]. (3R)-3-Hydroxyhexanoyl-[acyl-carrier protein] + NADP+ <=> 3-Oxohexanoyl-[acp] + NADPH + H+ (R04953, EC 1.1.1.100). Catalysed by 3-oxoacyl-[acyl-carrier protein] reductase: C2U54_10880, C2U54_13575, C2U54_18495, C2U54_21950.
7. (3R)-3-Hydroxyhexanoyl-[acyl-carrier protein] => trans-Hex-2-enoyl-[acp]. (3R)-3-Hydroxyhexanoyl-[acyl-carrier protein] <=> trans-Hex-2-enoyl-[acp] + H2O (R04954, EC 4.2.1.59). Catalysed by 3-hydroxyacyl-[acyl-carrier protein] dehydratase / trans-2-decenoyl-[acyl-carrier protein] isomerase: C2U54_12740; 3-hydroxyacyl-[acyl-carrier-protein] dehydratase: fabZ.
8. trans-Hex-2-enoyl-[acp] => Hexanoyl-[acp]. Hexanoyl-[acp] + NAD+ <=> trans-Hex-2-enoyl-[acp] + NADH + H+ (R04955, EC 1.3.1.9). Catalysed by enoyl-[acyl-carrier protein] reductase I: C2U54_17880. Alternatively: Hexanoyl-[acp] + NADP+ <=> trans-Hex-2-enoyl-[acp] + NADPH + H+ (R04956, EC 1.3.1.10). Catalysed by enoyl-[acyl-carrier protein] reductase I: C2U54_17880.
9. Hexanoyl-[acp] + Malonyl-[acyl-carrier protein] => 3-Oxooctanoyl-[acp]. Hexanoyl-[acp] + Malonyl-[acyl-carrier protein] <=> 3-Oxooctanoyl-[acp] + CO2 + Acyl-carrier protein (R04957, EC 2.3.1.179, 2.3.1.41). Catalysed by 3-oxoacyl-[acyl-carrier-protein] synthase I: C2U54_20975; 3-oxoacyl-[acyl-carrier-protein] synthase II: C2U54_13585.
10. 3-Oxooctanoyl-[acp] => (3R)-3-Hydroxyoctanoyl-[acyl-carrier protein]. (3R)-3-Hydroxyoctanoyl-[acyl-carrier protein] + NADP+ <=> 3-Oxooctanoyl-[acp] + NADPH + H+ (R04536, EC 1.1.1.100). Catalysed by 3-oxoacyl-[acyl-carrier protein] reductase: C2U54_10880, C2U54_13575, C2U54_18495, C2U54_21950.
11. (3R)-3-Hydroxyoctanoyl-[acyl-carrier protein] => trans-Oct-2-enoyl-[acp]. (3R)-3-Hydroxyoctanoyl-[acyl-carrier protein] <=> trans-Oct-2-enoyl-[acp] + H2O (R04537, EC 4.2.1.59). Catalysed by 3-hydroxyacyl-[acyl-carrier protein] dehydratase / trans-2-decenoyl-[acyl-carrier protein] isomerase: C2U54_12740; 3-hydroxyacyl-[acyl-carrier-protein] dehydratase: fabZ.
12. trans-Oct-2-enoyl-[acp] => Octanoyl-[acp]. Octanoyl-[acp] + NAD+ <=> trans-Oct-2-enoyl-[acp] + NADH + H+ (R04958, EC 1.3.1.9). Catalysed by enoyl-[acyl-carrier protein] reductase I: C2U54_17880. Alternatively: Octanoyl-[acp] + NADP+ <=> trans-Oct-2-enoyl-[acp] + NADPH + H+ (R04959, EC 1.3.1.10). Catalysed by enoyl-[acyl-carrier protein] reductase I: C2U54_17880.
13. Octanoyl-[acp] + Malonyl-[acyl-carrier protein] => 3-Oxodecanoyl-[acp]. Octanoyl-[acp] + Malonyl-[acyl-carrier protein] <=> 3-Oxodecanoyl-[acp] + CO2 + Acyl-carrier protein (R04960, EC 2.3.1.179, 2.3.1.41). Catalysed by 3-oxoacyl-[acyl-carrier-protein] synthase I: C2U54_20975; 3-oxoacyl-[acyl-carrier-protein] synthase II: C2U54_13585.
14. 3-Oxodecanoyl-[acp] => (3R)-3-Hydroxydecanoyl-[acyl-carrier protein]. (3R)-3-Hydroxydecanoyl-[acyl-carrier protein] + NADP+ <=> 3-Oxodecanoyl-[acp] + NADPH (R04534, EC 1.1.1.100). Catalysed by 3-oxoacyl-[acyl-carrier protein] reductase: C2U54_10880, C2U54_13575, C2U54_18495, C2U54_21950.
15. (3R)-3-Hydroxydecanoyl-[acyl-carrier protein] => trans-Dec-2-enoyl-[acp]. (3R)-3-Hydroxydecanoyl-[acyl-carrier protein] <=> trans-Dec-2-enoyl-[acp] + H2O (R04535, EC 4.2.1.59). Catalysed by 3-hydroxyacyl-[acyl-carrier protein] dehydratase / trans-2-decenoyl-[acyl-carrier protein] isomerase: C2U54_12740; 3-hydroxyacyl-[acyl-carrier-protein] dehydratase: fabZ.
16. trans-Dec-2-enoyl-[acp] => Decanoyl-[acp]. Decanoyl-[acp] + NAD+ <=> trans-Dec-2-enoyl-[acp] + NADH + H+ (R04961, EC 1.3.1.9). Catalysed by enoyl-[acyl-carrier protein] reductase I: C2U54_17880. Alternatively: Decanoyl-[acp] + NADP+ <=> trans-Dec-2-enoyl-[acp] + NADPH + H+ (R04962, EC 1.3.1.10). Catalysed by enoyl-[acyl-carrier protein] reductase I: C2U54_17880.
17. Decanoyl-[acp] + Malonyl-[acyl-carrier protein] => 3-Oxododecanoyl-[acp]. Decanoyl-[acp] + Malonyl-[acyl-carrier protein] <=> 3-Oxododecanoyl-[acp] + CO2 + Acyl-carrier protein (R04963, EC 2.3.1.179, 2.3.1.41). Catalysed by 3-oxoacyl-[acyl-carrier-protein] synthase I: C2U54_20975; 3-oxoacyl-[acyl-carrier-protein] synthase II: C2U54_13585.
18. 3-Oxododecanoyl-[acp] => (3R)-3-Hydroxydodecanoyl-[acyl-carrier protein]. (3R)-3-Hydroxydodecanoyl-[acyl-carrier protein] + NADP+ <=> 3-Oxododecanoyl-[acp] + NADPH + H+ (R04964, EC 1.1.1.100). Catalysed by 3-oxoacyl-[acyl-carrier protein] reductase: C2U54_10880, C2U54_13575, C2U54_18495, C2U54_21950.
19. (3R)-3-Hydroxydodecanoyl-[acyl-carrier protein] => trans-Dodec-2-enoyl-[acp]. (3R)-3-Hydroxydodecanoyl-[acyl-carrier protein] <=> trans-Dodec-2-enoyl-[acp] + H2O (R04965, EC 4.2.1.59). Catalysed by 3-hydroxyacyl-[acyl-carrier protein] dehydratase / trans-2-decenoyl-[acyl-carrier protein] isomerase: C2U54_12740; 3-hydroxyacyl-[acyl-carrier-protein] dehydratase: fabZ.
20. trans-Dodec-2-enoyl-[acp] => Dodecanoyl-[acyl-carrier protein]. Dodecanoyl-[acyl-carrier protein] + NAD+ <=> trans-Dodec-2-enoyl-[acp] + NADH + H+ (R04724, EC 1.3.1.9). Catalysed by enoyl-[acyl-carrier protein] reductase I: C2U54_17880. Alternatively: Dodecanoyl-[acyl-carrier protein] + NADP+ <=> trans-Dodec-2-enoyl-[acp] + NADPH + H+ (R04725, EC 1.3.1.10). Catalysed by enoyl-[acyl-carrier protein] reductase I: C2U54_17880.
21. Dodecanoyl-[acyl-carrier protein] + Malonyl-[acyl-carrier protein] => 3-Oxotetradecanoyl-[acp]. Dodecanoyl-[acyl-carrier protein] + Malonyl-[acyl-carrier protein] <=> 3-Oxotetradecanoyl-[acp] + CO2 + Acyl-carrier protein (R04726, EC 2.3.1.179, 2.3.1.41). Catalysed by 3-oxoacyl-[acyl-carrier-protein] synthase I: C2U54_20975; 3-oxoacyl-[acyl-carrier-protein] synthase II: C2U54_13585.
22. 3-Oxotetradecanoyl-[acp] => (3R)-3-Hydroxytetradecanoyl-[acyl-carrier protein]. (3R)-3-Hydroxytetradecanoyl-[acyl-carrier protein] + NADP+ <=> 3-Oxotetradecanoyl-[acp] + NADPH + H+ (R04566, EC 1.1.1.100). Catalysed by 3-oxoacyl-[acyl-carrier protein] reductase: C2U54_10880, C2U54_13575, C2U54_18495, C2U54_21950.
23. (3R)-3-Hydroxytetradecanoyl-[acyl-carrier protein] => trans-Tetradec-2-enoyl-[acp]. (3R)-3-Hydroxytetradecanoyl-[acyl-carrier protein] <=> trans-Tetradec-2-enoyl-[acp] + H2O (R04568, EC 4.2.1.59). Catalysed by 3-hydroxyacyl-[acyl-carrier protein] dehydratase / trans-2-decenoyl-[acyl-carrier protein] isomerase: C2U54_12740; 3-hydroxyacyl-[acyl-carrier-protein] dehydratase: fabZ.
24. trans-Tetradec-2-enoyl-[acp] => Tetradecanoyl-[acp]. Tetradecanoyl-[acp] + NAD+ <=> trans-Tetradec-2-enoyl-[acp] + NADH + H+ (R04966, EC 1.3.1.9). Catalysed by enoyl-[acyl-carrier protein] reductase I: C2U54_17880. Alternatively: Tetradecanoyl-[acp] + NADP+ <=> trans-Tetradec-2-enoyl-[acp] + NADPH + H+ (R04967, EC 1.3.1.10). Catalysed by enoyl-[acyl-carrier protein] reductase I: C2U54_17880.
25. Tetradecanoyl-[acp] + Malonyl-[acyl-carrier protein] => 3-Oxohexadecanoyl-[acp]. Tetradecanoyl-[acp] + Malonyl-[acyl-carrier protein] <=> 3-Oxohexadecanoyl-[acp] + CO2 + Acyl-carrier protein (R04968, EC 2.3.1.179, 2.3.1.41). Catalysed by 3-oxoacyl-[acyl-carrier-protein] synthase I: C2U54_20975; 3-oxoacyl-[acyl-carrier-protein] synthase II: C2U54_13585.
26. 3-Oxohexadecanoyl-[acp] => (3R)-3-Hydroxypalmitoyl-[acyl-carrier protein]. (3R)-3-Hydroxypalmitoyl-[acyl-carrier protein] + NADP+ <=> 3-Oxohexadecanoyl-[acp] + NADPH + H+ (R04543, EC 1.1.1.100). Catalysed by 3-oxoacyl-[acyl-carrier protein] reductase: C2U54_10880, C2U54_13575, C2U54_18495, C2U54_21950.
27. (3R)-3-Hydroxypalmitoyl-[acyl-carrier protein] => trans-Hexadec-2-enoyl-[acp]. (3R)-3-Hydroxypalmitoyl-[acyl-carrier protein] <=> trans-Hexadec-2-enoyl-[acp] + H2O (R04544, EC 4.2.1.59). Catalysed by 3-hydroxyacyl-[acyl-carrier protein] dehydratase / trans-2-decenoyl-[acyl-carrier protein] isomerase: C2U54_12740; 3-hydroxyacyl-[acyl-carrier-protein] dehydratase: fabZ.
28. trans-Hexadec-2-enoyl-[acp] => Hexadecanoyl-[acp]. Hexadecanoyl-[acp] + NAD+ <=> trans-Hexadec-2-enoyl-[acp] + NADH + H+ (R04969, EC 1.3.1.9). Catalysed by enoyl-[acyl-carrier protein] reductase I: C2U54_17880. Alternatively: Hexadecanoyl-[acp] + NADP+ <=> trans-Hexadec-2-enoyl-[acp] + NADPH + H+ (R04970, EC 1.3.1.10). Catalysed by enoyl-[acyl-carrier protein] reductase I: C2U54_17880.

beta-Oxidation (module M00087, complete in this genome)
1. Palmitoyl-CoA => trans-Hexadec-2-enoyl-CoA. Palmitoyl-CoA + FAD <=> trans-Hexadec-2-enoyl-CoA + FADH2 (R01279, EC 1.3.99.-). Catalysed by acyl-CoA dehydrogenase: fadE (C2U54_09350).
2. trans-Hexadec-2-enoyl-CoA <=> (S)-3-Hydroxyhexadecanoyl-CoA. (S)-3-Hydroxyhexadecanoyl-CoA <=> trans-Hexadec-2-enoyl-CoA + H2O (R04738, EC 4.2.1.17). Catalysed by enoyl-CoA hydratase: C2U54_17515; 3-hydroxyacyl-CoA dehydrogenase / enoyl-CoA hydratase / 3-hydroxybutyryl-CoA epimerase: fadJ (C2U54_21025); 3-hydroxyacyl-CoA dehydrogenase / enoyl-CoA hydratase / 3-hydroxybutyryl-CoA epimerase / enoyl-CoA isomerase: fadB (C2U54_03570).
3. (S)-3-Hydroxyhexadecanoyl-CoA <=> 3-Oxopalmitoyl-CoA. (S)-3-Hydroxyhexadecanoyl-CoA + NAD+ <=> 3-Oxopalmitoyl-CoA + NADH + H+ (R04737, EC 1.1.1.35). Catalysed by 3-hydroxyacyl-CoA dehydrogenase / enoyl-CoA hydratase / 3-hydroxybutyryl-CoA epimerase: fadJ; 3-hydroxyacyl-CoA dehydrogenase / enoyl-CoA hydratase / 3-hydroxybutyryl-CoA epimerase / enoyl-CoA isomerase: fadB.
4. 3-Oxopalmitoyl-CoA <=> Tetradecanoyl-CoA + Acetyl-CoA. Tetradecanoyl-CoA + Acetyl-CoA <=> CoA + 3-Oxopalmitoyl-CoA (R03991, EC 2.3.1.16). Catalysed by acetyl-CoA acyltransferase: fadA (C2U54_03575), fadI (C2U54_21030).
5. Tetradecanoyl-CoA => trans-Tetradec-2-enoyl-CoA. Tetradecanoyl-CoA + FAD <=> trans-Tetradec-2-enoyl-CoA + FADH2 (R03990, EC 1.3.99.-). Catalysed by acyl-CoA dehydrogenase: fadE.
6. trans-Tetradec-2-enoyl-CoA <=> (S)-3-Hydroxytetradecanoyl-CoA. (S)-3-Hydroxytetradecanoyl-CoA <=> trans-Tetradec-2-enoyl-CoA + H2O (R04740, EC 4.2.1.17). Catalysed by enoyl-CoA hydratase: C2U54_17515; 3-hydroxyacyl-CoA dehydrogenase / enoyl-CoA hydratase / 3-hydroxybutyryl-CoA epimerase: fadJ; 3-hydroxyacyl-CoA dehydrogenase / enoyl-CoA hydratase / 3-hydroxybutyryl-CoA epimerase / enoyl-CoA isomerase: fadB.
7. (S)-3-Hydroxytetradecanoyl-CoA <=> 3-Oxotetradecanoyl-CoA. (S)-3-Hydroxytetradecanoyl-CoA + NAD+ <=> 3-Oxotetradecanoyl-CoA + NADH (R04739, EC 1.1.1.35). Catalysed by 3-hydroxyacyl-CoA dehydrogenase / enoyl-CoA hydratase / 3-hydroxybutyryl-CoA epimerase: fadJ; 3-hydroxyacyl-CoA dehydrogenase / enoyl-CoA hydratase / 3-hydroxybutyryl-CoA epimerase / enoyl-CoA isomerase: fadB.
8. 3-Oxotetradecanoyl-CoA <=> Lauroyl-CoA + Acetyl-CoA. Lauroyl-CoA + Acetyl-CoA <=> CoA + 3-Oxotetradecanoyl-CoA (R03858, EC 2.3.1.16). Catalysed by acetyl-CoA acyltransferase: fadA, fadI.
9. Lauroyl-CoA => 2-trans-Dodecenoyl-CoA. Lauroyl-CoA + FAD <=> 2-trans-Dodecenoyl-CoA + FADH2 (R03857, EC 1.3.99.-). Catalysed by acyl-CoA dehydrogenase: fadE.
10. 2-trans-Dodecenoyl-CoA <=> (S)-3-Hydroxydodecanoyl-CoA. (S)-3-Hydroxydodecanoyl-CoA <=> 2-trans-Dodecenoyl-CoA + H2O (R04170, EC 4.2.1.17). Catalysed by enoyl-CoA hydratase: C2U54_17515; 3-hydroxyacyl-CoA dehydrogenase / enoyl-CoA hydratase / 3-hydroxybutyryl-CoA epimerase: fadJ; 3-hydroxyacyl-CoA dehydrogenase / enoyl-CoA hydratase / 3-hydroxybutyryl-CoA epimerase / enoyl-CoA isomerase: fadB.
11. (S)-3-Hydroxydodecanoyl-CoA <=> 3-Oxododecanoyl-CoA. (S)-3-Hydroxydodecanoyl-CoA + NAD+ <=> 3-Oxododecanoyl-CoA + NADH + H+ (R04741, EC 1.1.1.35). Catalysed by 3-hydroxyacyl-CoA dehydrogenase / enoyl-CoA hydratase / 3-hydroxybutyryl-CoA epimerase: fadJ; 3-hydroxyacyl-CoA dehydrogenase / enoyl-CoA hydratase / 3-hydroxybutyryl-CoA epimerase / enoyl-CoA isomerase: fadB.
12. 3-Oxododecanoyl-CoA <=> Decanoyl-CoA + Acetyl-CoA. Decanoyl-CoA + Acetyl-CoA <=> CoA + 3-Oxododecanoyl-CoA (R04742, EC 2.3.1.16). Catalysed by acetyl-CoA acyltransferase: fadA, fadI.
13. Decanoyl-CoA => trans-Dec-2-enoyl-CoA. Decanoyl-CoA + FAD <=> trans-Dec-2-enoyl-CoA + FADH2 (R04754, EC 1.3.99.-). Catalysed by acyl-CoA dehydrogenase: fadE.
14. trans-Dec-2-enoyl-CoA <=> (S)-Hydroxydecanoyl-CoA. (S)-Hydroxydecanoyl-CoA <=> trans-Dec-2-enoyl-CoA + H2O (R04744, EC 4.2.1.17). Catalysed by enoyl-CoA hydratase: C2U54_17515; 3-hydroxyacyl-CoA dehydrogenase / enoyl-CoA hydratase / 3-hydroxybutyryl-CoA epimerase: fadJ; 3-hydroxyacyl-CoA dehydrogenase / enoyl-CoA hydratase / 3-hydroxybutyryl-CoA epimerase / enoyl-CoA isomerase: fadB.
15. (S)-Hydroxydecanoyl-CoA <=> 3-Oxodecanoyl-CoA. Reaction R04743. No gene is listed for this step.
16. 3-Oxodecanoyl-CoA <=> Octanoyl-CoA + Acetyl-CoA. Octanoyl-CoA + Acetyl-CoA <=> CoA + 3-Oxodecanoyl-CoA (R03778, EC 2.3.1.16). Catalysed by acetyl-CoA acyltransferase: fadA, fadI.
17. Octanoyl-CoA => trans-Oct-2-enoyl-CoA. Octanoyl-CoA + FAD <=> trans-Oct-2-enoyl-CoA + FADH2 (R03777, EC 1.3.99.-). Catalysed by acyl-CoA dehydrogenase: fadE.
18. trans-Oct-2-enoyl-CoA <=> (S)-3-Hydroxyoctanoyl-CoA. (S)-3-Hydroxyoctanoyl-CoA <=> trans-Oct-2-enoyl-CoA + H2O (R04746, EC 4.2.1.17). Catalysed by enoyl-CoA hydratase: C2U54_17515; 3-hydroxyacyl-CoA dehydrogenase / enoyl-CoA hydratase / 3-hydroxybutyryl-CoA epimerase: fadJ; 3-hydroxyacyl-CoA dehydrogenase / enoyl-CoA hydratase / 3-hydroxybutyryl-CoA epimerase / enoyl-CoA isomerase: fadB.
19. (S)-3-Hydroxyoctanoyl-CoA <=> 3-Oxooctanoyl-CoA. (S)-3-Hydroxyoctanoyl-CoA + NAD+ <=> 3-Oxooctanoyl-CoA + NADH + H+ (R04745, EC 1.1.1.35). Catalysed by 3-hydroxyacyl-CoA dehydrogenase / enoyl-CoA hydratase / 3-hydroxybutyryl-CoA epimerase: fadJ; 3-hydroxyacyl-CoA dehydrogenase / enoyl-CoA hydratase / 3-hydroxybutyryl-CoA epimerase / enoyl-CoA isomerase: fadB.
20. 3-Oxooctanoyl-CoA <=> Hexanoyl-CoA + Acetyl-CoA. Hexanoyl-CoA + Acetyl-CoA <=> CoA + 3-Oxooctanoyl-CoA (R04747, EC 2.3.1.16). Catalysed by acetyl-CoA acyltransferase: fadA, fadI.
21. Hexanoyl-CoA => trans-Hex-2-enoyl-CoA. Hexanoyl-CoA + FAD <=> trans-Hex-2-enoyl-CoA + FADH2 (R04751, EC 1.3.99.-). Catalysed by acyl-CoA dehydrogenase: fadE.
22. trans-Hex-2-enoyl-CoA <=> (S)-Hydroxyhexanoyl-CoA. (S)-Hydroxyhexanoyl-CoA <=> trans-Hex-2-enoyl-CoA + H2O (R04749, EC 4.2.1.17). Catalysed by enoyl-CoA hydratase: C2U54_17515; 3-hydroxyacyl-CoA dehydrogenase / enoyl-CoA hydratase / 3-hydroxybutyryl-CoA epimerase: fadJ; 3-hydroxyacyl-CoA dehydrogenase / enoyl-CoA hydratase / 3-hydroxybutyryl-CoA epimerase / enoyl-CoA isomerase: fadB.
23. (S)-Hydroxyhexanoyl-CoA <=> 3-Oxohexanoyl-CoA. (S)-Hydroxyhexanoyl-CoA + NAD+ <=> 3-Oxohexanoyl-CoA + NADH + H+ (R04748, EC 1.1.1.35). Catalysed by 3-hydroxyacyl-CoA dehydrogenase / enoyl-CoA hydratase / 3-hydroxybutyryl-CoA epimerase: fadJ; 3-hydroxyacyl-CoA dehydrogenase / enoyl-CoA hydratase / 3-hydroxybutyryl-CoA epimerase / enoyl-CoA isomerase: fadB.
24. 3-Oxohexanoyl-CoA <=> Butanoyl-CoA + Acetyl-CoA. Acetyl-CoA + Butanoyl-CoA <=> CoA + 3-Oxohexanoyl-CoA (R01177, EC 2.3.1.16, 2.3.1.9). Catalysed by acetyl-CoA C-acetyltransferase: C2U54_00090; acetyl-CoA acyltransferase: fadA, fadI.
25. Butanoyl-CoA <=> Crotonoyl-CoA. Butanoyl-CoA + FAD <=> FADH2 + Crotonoyl-CoA (R01175, EC 1.3.99.-). Catalysed by acyl-CoA dehydrogenase: fadE.
26. Crotonoyl-CoA <=> (S)-3-Hydroxybutanoyl-CoA. (S)-3-Hydroxybutanoyl-CoA <=> Crotonoyl-CoA + H2O (R03026, EC 4.2.1.17). Catalysed by enoyl-CoA hydratase: C2U54_17515; 3-hydroxyacyl-CoA dehydrogenase / enoyl-CoA hydratase / 3-hydroxybutyryl-CoA epimerase: fadJ; 3-hydroxyacyl-CoA dehydrogenase / enoyl-CoA hydratase / 3-hydroxybutyryl-CoA epimerase / enoyl-CoA isomerase: fadB.
27. (S)-3-Hydroxybutanoyl-CoA <=> Acetoacetyl-CoA. (S)-3-Hydroxybutanoyl-CoA + NAD+ <=> Acetoacetyl-CoA + NADH + H+ (R01975, EC 1.1.1.35). Catalysed by 3-hydroxyacyl-CoA dehydrogenase / enoyl-CoA hydratase / 3-hydroxybutyryl-CoA epimerase: fadJ; 3-hydroxyacyl-CoA dehydrogenase / enoyl-CoA hydratase / 3-hydroxybutyryl-CoA epimerase / enoyl-CoA isomerase: fadB.
28. Acetoacetyl-CoA <=> Acetyl-CoA. 2 Acetyl-CoA <=> CoA + Acetoacetyl-CoA (R00238, EC 2.3.1.16, 2.3.1.9). Catalysed by acetyl-CoA C-acetyltransferase: C2U54_00090; acetyl-CoA acyltransferase: fadA, fadI.

Fatty acid biosynthesis, initiation (module M00082, complete in this genome)
1. Acetyl-CoA => Malonyl-CoA. ATP + Acetyl-CoA + HCO3- <=> ADP + Orthophosphate + Malonyl-CoA (R00742, EC 6.4.1.2). Catalysed by acetyl-CoA carboxylase, biotin carboxylase subunit: accC (C2U54_02370); acetyl-CoA carboxylase carboxyl transferase subunit alpha: C2U54_09170; acetyl-CoA carboxylase carboxyl transferase subunit beta: C2U54_20940; acetyl-CoA carboxylase biotin carboxyl carrier protein: C2U54_02365.
2. Malonyl-CoA => Malonyl-[acyl-carrier protein]. Malonyl-CoA + Acyl-carrier protein <=> CoA + Malonyl-[acyl-carrier protein] (R01626, EC 2.3.1.39). Catalysed by [acyl-carrier-protein] S-malonyltransferase: fabD (C2U54_13570).
3. From the substrate of step 1: Acetyl-CoA => Acetyl-[acyl-carrier protein]. Reaction R01624. No gene is listed for this step.
4. Acetyl-[acyl-carrier protein] + Malonyl-[acyl-carrier protein] => Acetoacetyl-[acp]. Reaction R04355 (C2U54_20975, C2U54_13585), as in step 1 of module M00083.
  Alternative to steps 3-4: Acetyl-CoA + Malonyl-[acyl-carrier protein] => Acetoacetyl-[acp]. Acetyl-CoA + Malonyl-[acyl-carrier protein] <=> Acetoacetyl-[acp] + CoA + CO2 (R10707, EC 2.3.1.180). Catalysed by 3-oxoacyl-[acyl-carrier-protein] synthase III: C2U54_13565.

Further reactions
  Hexadecanoic acid => Palmitoyl-CoA. ATP + Hexadecanoic acid + CoA <=> AMP + Palmitoyl-CoA + Diphosphate (R01280, EC 6.2.1.3). Catalysed by long-chain-fatty-acid---CoA ligase: C2U54_18670.
  Hexadecanoyl-[acp] => 3-Oxostearoyl-[acp]. Hexadecanoyl-[acp] + Malonyl-[acyl-carrier protein] <=> 3-Oxostearoyl-[acp] + Acyl-carrier protein + CO2 (R07762, EC 2.3.1.179, 2.3.1.41). Catalysed by 3-oxoacyl-[acyl-carrier-protein] synthase I: C2U54_20975; 3-oxoacyl-[acyl-carrier-protein] synthase II: C2U54_13585.
  3-Oxostearoyl-[acp] => (3R)-3-Hydroxyoctadecanoyl-[acyl-carrier protein]. 3-Oxostearoyl-[acp] + NADPH + H+ <=> (3R)-3-Hydroxyoctadecanoyl-[acyl-carrier protein] + NADP+ (R07763, EC 1.1.1.100). Catalysed by 3-oxoacyl-[acyl-carrier protein] reductase: C2U54_10880, C2U54_13575, C2U54_18495, C2U54_21950.
  (3R)-3-Hydroxyoctadecanoyl-[acyl-carrier protein] => (2E)-Octadecenoyl-[acp]. (3R)-3-Hydroxyoctadecanoyl-[acyl-carrier protein] <=> (2E)-Octadecenoyl-[acp] + H2O (R07764, EC 2.3.1.-, 4.2.1.-). Catalysed by 3-hydroxyacyl-[acyl-carrier-protein] dehydratase: fabZ.
  (2E)-Octadecenoyl-[acp] => Octadecanoyl-[acyl-carrier protein]. (2E)-Octadecenoyl-[acp] + NADH + H+ <=> Octadecanoyl-[acyl-carrier protein] + NAD+ (R07765, EC 1.3.1.9). Catalysed by enoyl-[acyl-carrier protein] reductase I: C2U54_17880.

Modules complete in this genome
  beta-Oxidation, acyl-CoA synthesis (M00086)
  Fatty acid biosynthesis, initiation (M00082)
  Fatty acid biosynthesis, elongation (M00083)
  beta-Oxidation (M00087)
